SRR9205872.asm1 (Gibbons-Lab/2021_microbiome_course_data): Threonine and Lysine Metabolism
Organism: an organism or community that the file does not name
17 reactions and 20 genes.
The model file names no subsystems; reactions are grouped by the subsystem or pathway that their identifiers have in BiGG, VMH, KEGG or MetaCyc, so a group may be only a fragment of its pathway.

1. Aminopropanol dehydrogenase reversible (APPLDHr), EC 1.1.1.75, 2.3.1.37
   Aminoacetone + H+ + NADH <-> 1-Aminopropan-2-ol + NAD+  (cytosol)

2. Aspartate kinase (ASPK), EC 2.7.2.4
   L-Aspartate + ATP <-> 4-Phospho-L-aspartate + ADP  (cytosol)
   Genes: k141_197_12 or k141_636_14 or k141_953_11

3. Aspartate-semialdehyde dehydrogenase (ASAD), EC 1.2.1.11
   L-Aspartate 4-semialdehyde + NADP+ + Phosphate <-> 4-Phospho-L-aspartate + H+ + NADPH  (cytosol)
   Genes: k141_922_5

4. L-allo-threonine dehydrogenase (ATHRDHr), EC 1.1.1.381
   L-Allo-threonine + NADP+ <-> L-2-Amino-3-oxobutanoate + H+ + NADPH  (cytosol)
   Genes: k141_1904_130

5. Homoserine dehydrogenase (NADPH) (HSDy), EC 1.1.1.3
   L-Homoserine + NADP+ <-> L-Aspartate 4-semialdehyde + H+ + NADPH  (cytosol)
   Genes: k141_197_12

6. Dihydrodipicolinate synthase (DHDPS)
   L-Aspartate 4-semialdehyde + Pyruvate -> 2,3-Dihydrodipicolinate + 2 H2O + H+  (cytosol)
   Genes: k141_1143_65

7. Dihydrodipicolinate reductase (NADPH) (DHDPRy), EC 1.3.1.26
   2,3-Dihydrodipicolinate + H+ + NADPH -> NADP+ + 2,3,4,5-Tetrahydrodipicolinate  (cytosol)
   Genes: k141_772_5

8. Tetrahydrodipicolinate succinylase (THDPS), EC 2.3.1.117
   H2O + Succinyl-CoA + 2,3,4,5-Tetrahydrodipicolinate -> CoA + N-Succinyl-2-L-amino-6-oxoheptanedioate  (cytosol)
   Genes: k141_636_89

9. Succinyldiaminopimelate transaminase (SDPTA), EC 2.6.1.17
   2-Oxoglutarate + N-Succinyl-LL-2,6-diaminoheptanedioate <-> L-Glutamate + N-Succinyl-2-L-amino-6-oxoheptanedioate  (cytosol)
   Genes: k141_1839_42 or k141_1904_33 or k141_2216_32 or k141_666_8

10. Phospho-L-threonine phosphatase (periplasmic) (PTHRpp), EC 3.1.3
   H2O + L-Threonine O-3-phosphate -> Phosphate + L-Threonine  (periplasm)
   Genes: k141_1839_55

11. Succinyl-diaminopimelate desuccinylase (SDPDS), EC 3.5.1.18
   H2O + N-Succinyl-LL-2,6-diaminoheptanedioate -> LL-2,6-Diaminoheptanedioate + Succinate  (cytosol)
   Genes: k141_759_2

12. Diaminopimelate epimerase (DAPE), EC 5.1.1.7
   LL-2,6-Diaminoheptanedioate <-> Meso-2,6-Diaminoheptanedioate  (cytosol)

13. Diaminopimelate decarboxylase (DAPDC), EC 4.1.1.20
   Meso-2,6-Diaminoheptanedioate + H+ -> CO2 + L-Lysine  (cytosol)
   Genes: k141_636_13

14. Lysine decarboxylase (LYSDC), EC 4.1.1.18
   H+ + L-Lysine -> 1,5-Diaminopentane + CO2  (cytosol)
   Genes: k141_595_14

15. L-allo-Threonine Aldolase (THRA2)
   L-Allo-threonine -> Acetaldehyde + Glycine  (cytosol)
   Genes: k141_1004_59 or k141_849_16

16. Threonine synthase (THRS), EC 4.2.3.1
   H2O + O-Phospho-L-homoserine -> Phosphate + L-Threonine  (cytosol)
   Genes: k141_197_10

17. Threonine aldolase (THRA), EC 4.1.2.48, 4.1.2.5
   L-Threonine -> Acetaldehyde + Glycine  (cytosol)
   Genes: k141_1004_59 or k141_2151_35 or k141_849_16